One subsystem of blankName (saracardoso/Metabolic_Models), a genome-scale metabolic model of Homo sapiens: 4034 reactions and 586 genes (part 6 of 21).

807. MAR05756
   asparagine [extracellular] + methionine [cytosol] + Na+ [extracellular] => asparagine [cytosol] + methionine [extracellular] + Na+ [cytosol]
   Genes: SLC7A6
   Evidence: PMID 14770309, 14770310

808. MAR05627
   asparagine [cytosol] + glutamine [extracellular] + Na+ [extracellular] => asparagine [extracellular] + glutamine [cytosol] + Na+ [cytosol]
   Genes: SLC7A6 or SLC1A5
   Evidence: PMID 14770309, 14770310

809. MAR05757
   asparagine [extracellular] + Na+ [extracellular] + tryptophan [cytosol] => asparagine [cytosol] + Na+ [cytosol] + tryptophan [extracellular]
   Genes: SLC7A6
   Evidence: PMID 14770309, 14770310

810. MAR05642
   asparagine [cytosol] + Na+ [extracellular] + serine [extracellular] => asparagine [extracellular] + Na+ [cytosol] + serine [cytosol]
   Genes: SLC7A6 or SLC1A5
   Evidence: PMID 14770309, 14770310

811. MAR05758
   asparagine [extracellular] + Na+ [extracellular] + phenylalanine [cytosol] => asparagine [cytosol] + Na+ [cytosol] + phenylalanine [extracellular]
   Genes: SLC7A6
   Evidence: PMID 14770309, 14770310

812. MAR05657
   asparagine [cytosol] + methionine [extracellular] + Na+ [extracellular] => asparagine [extracellular] + methionine [cytosol] + Na+ [cytosol]
   Genes: SLC7A6 or SLC7A5
   Evidence: PMID 14770309, 14770310

813. MAR05759
   asparagine [extracellular] + Na+ [extracellular] + tyrosine [cytosol] => asparagine [cytosol] + Na+ [cytosol] + tyrosine [extracellular]
   Genes: SLC7A6
   Evidence: PMID 14770309, 14770310

814. MAR05672
   asparagine [cytosol] + Na+ [extracellular] + tryptophan [extracellular] => asparagine [extracellular] + Na+ [cytosol] + tryptophan [cytosol]
   Genes: SLC7A6 or SLC7A5
   Evidence: PMID 14770309, 14770310

815. MAR05760
   asparagine [extracellular] + cysteine [cytosol] + Na+ [extracellular] => asparagine [cytosol] + cysteine [extracellular] + Na+ [cytosol]
   Genes: SLC7A6 or SLC1A5
   Evidence: PMID 14770309, 14770310

816. MAR05687
   asparagine [cytosol] + Na+ [extracellular] + phenylalanine [extracellular] => asparagine [extracellular] + Na+ [cytosol] + phenylalanine [cytosol]
   Genes: SLC7A6
   Evidence: PMID 14770309, 14770310

817. MAR05761
   asparagine [extracellular] + leucine [cytosol] + Na+ [extracellular] => asparagine [cytosol] + leucine [extracellular] + Na+ [cytosol]
   Genes: SLC7A6
   Evidence: PMID 14770309, 14770310

818. MAR05702
   asparagine [cytosol] + Na+ [extracellular] + tyrosine [extracellular] => asparagine [extracellular] + Na+ [cytosol] + tyrosine [cytosol]
   Genes: SLC7A6
   Evidence: PMID 14770309, 14770310

819. MAR05762
   asparagine [extracellular] + Na+ [extracellular] + proline [cytosol] => asparagine [cytosol] + Na+ [cytosol] + proline [extracellular]
   Genes: SLC7A6
   Evidence: PMID 14770309, 14770310

820. MAR05717
   asparagine [cytosol] + cysteine [extracellular] + Na+ [extracellular] => asparagine [extracellular] + cysteine [cytosol] + Na+ [cytosol]
   Genes: SLC7A6 or SLC1A5 or SLC1A4
   Evidence: PMID 14770309, 14770310

821. MAR05763
   asparagine [extracellular] + Na+ [extracellular] + valine [cytosol] => asparagine [cytosol] + Na+ [cytosol] + valine [extracellular]
   Genes: SLC7A6
   Evidence: PMID 14770309, 14770310

822. MAR05732
   asparagine [cytosol] + leucine [extracellular] + Na+ [extracellular] => asparagine [extracellular] + leucine [cytosol] + Na+ [cytosol]
   Genes: SLC7A6
   Evidence: PMID 14770309, 14770310

823. MAR05764
   asparagine [extracellular] + Na+ [extracellular] + threonine [cytosol] => asparagine [cytosol] + Na+ [cytosol] + threonine [extracellular]
   Genes: SLC7A6 or SLC1A5
   Evidence: PMID 14770309, 14770310

824. MAR05747
   asparagine [cytosol] + Na+ [extracellular] + proline [extracellular] => asparagine [extracellular] + Na+ [cytosol] + proline [cytosol]
   Genes: SLC7A6
   Evidence: PMID 14770309, 14770310

825. MAR05765
   asparagine [extracellular] + homoserine [cytosol] + Na+ [extracellular] => asparagine [cytosol] + homoserine [extracellular] + Na+ [cytosol]
   Genes: SLC7A6
   Evidence: PMID 14770309, 14770310

826. MAR05778
   asparagine [cytosol] + Na+ [extracellular] + valine [extracellular] => asparagine [extracellular] + Na+ [cytosol] + valine [cytosol]
   Genes: SLC7A6
   Evidence: PMID 14770309, 14770310

827. MAR05766
   asparagine [extracellular] + isoleucine [cytosol] + Na+ [extracellular] => asparagine [cytosol] + isoleucine [extracellular] + Na+ [cytosol]
   Genes: SLC7A6
   Evidence: PMID 14770309, 14770310

828. MAR05793
   asparagine [cytosol] + Na+ [extracellular] + threonine [extracellular] => asparagine [extracellular] + Na+ [cytosol] + threonine [cytosol]
   Genes: SLC7A6 or SLC1A5
   Evidence: PMID 14770309, 14770310

829. MAR05882
   asparagine [extracellular] + lysine [cytosol] + Na+ [extracellular] => asparagine [cytosol] + lysine [extracellular] + Na+ [cytosol]
   Genes: SLC7A6
   Evidence: PMID 14770309, 14770310

830. MAR05808
   asparagine [cytosol] + homoserine [extracellular] + Na+ [extracellular] => asparagine [extracellular] + homoserine [cytosol] + Na+ [cytosol]
   Genes: SLC7A6
   Evidence: PMID 14770309, 14770310

831. MAR05884
   asparagine [extracellular] + Na+ [extracellular] + ornithine [cytosol] => asparagine [cytosol] + Na+ [cytosol] + ornithine [extracellular]
   Genes: SLC7A6
   Evidence: PMID 14770309, 14770310

832. MAR05823
   asparagine [cytosol] + isoleucine [extracellular] + Na+ [extracellular] => asparagine [extracellular] + isoleucine [cytosol] + Na+ [cytosol]
   Genes: SLC7A6
   Evidence: PMID 14770309, 14770310

833. MAR05885
   asparagine [extracellular] + histidine [cytosol] + Na+ [extracellular] => asparagine [cytosol] + histidine [extracellular] + Na+ [cytosol]
   Genes: SLC7A6
   Evidence: PMID 14770309, 14770310

834. MAR05918
   asparagine [cytosol] + lysine [extracellular] => asparagine [extracellular] + lysine [cytosol]
   Genes: SLC7A9 and SLC7A6 and SLC3A1
   Evidence: PMID 14770309, 14770310

835. MAR05886
   asparagine [extracellular] + citrulline [cytosol] + Na+ [extracellular] => asparagine [cytosol] + citrulline [extracellular] + Na+ [cytosol]
   Genes: SLC7A6
   Evidence: PMID 14770309, 14770310

836. MAR05950
   asparagine [cytosol] + ornithine [extracellular] => asparagine [extracellular] + ornithine [cytosol]
   Genes: SLC7A9 and SLC7A6 and SLC3A1
   Evidence: PMID 14770309, 14770310

837. MAR06382
   asparagine [extracellular] + H+ [cytosol] + Na+ [extracellular] => asparagine [cytosol] + H+ [extracellular] + Na+ [cytosol]
   Genes: SLC38A5 or SLC38A1 or SLC38A2 or SLC38A4 or SLC6A14
   Evidence: PMID 12845534 Closed in the default model.

838. MAR05966
   asparagine [cytosol] + histidine [extracellular] => asparagine [extracellular] + histidine [cytosol]
   Genes: SLC7A9 and SLC7A6 and SLC3A1
   Evidence: PMID 14770309, 14770310

839. Transport of L-Asparagine by Atb0 Transporter
   asparagine [extracellular] + chloride [extracellular] + 2 Na+ [extracellular] => asparagine [cytosol] + chloride [cytosol] + 2 Na+ [cytosol]
   Genes: SLC6A14
   Evidence: PMID 18195088 Closed in the default model.

840. MAR05982
   asparagine [cytosol] + citrulline [extracellular] => asparagine [extracellular] + citrulline [cytosol]
   Genes: SLC7A9 and SLC7A6 and SLC3A1
   Evidence: PMID 14770309, 14770310

841. Asparagine Transport by B0At3
   asparagine [extracellular] + chloride [extracellular] + Na+ [extracellular] => asparagine [cytosol] + chloride [cytosol] + Na+ [cytosol]
   Genes: CLTRN and SLC6A18 Closed in the default model.

842. MAR05096
   asparagine [cytosol] => asparagine [mitochondria]
   Evidence: PMID 11452978 Closed in the default model.

843. MAR04849
   citrulline [cytosol] => citrulline [extracellular]
   Genes: SLC7A2
   Evidence: PMID 14770310, 11004451, 15465786, 16082501, 17466261, 7718542, 10049700, 10072483, 10391915, 10574970, 11311135, 11389679, 11557028, 11564694, 11742812, 11827462, 12117417, 12824232, 14574404, 7690540, 9751058, 9759917, 12883891, 16288981, 1904693, 4424190, 6432599, 9868191 Closed in the default model.

844. MAR04995
   citrulline [extracellular] + H+ [extracellular] + ornithine [cytosol] => citrulline [cytosol] + H+ [cytosol] + ornithine [extracellular]
   Evidence: PMID 14770309, 14770310 Closed in the default model.

845. MAR05581
   citrulline [cytosol] + lysine [extracellular] <=> citrulline [extracellular] + lysine [cytosol]
   Genes: SLC7A6 or SLC7A5
   Evidence: PMID 14770309, 14770310

846. MAR05586
   citrulline [cytosol] + histidine [extracellular] <=> citrulline [extracellular] + histidine [cytosol]
   Genes: SLC7A6 or SLC7A5
   Evidence: PMID 14770309, 14770310

847. MAR05971
   citrulline [extracellular] + glycine [cytosol] => citrulline [cytosol] + glycine [extracellular]
   Genes: SLC7A9 and SLC7A6 and SLC3A1
   Evidence: PMID 14770309, 14770310

848. MAR05831
   citrulline [cytosol] + glycine [extracellular] + Na+ [extracellular] => citrulline [extracellular] + glycine [cytosol] + Na+ [cytosol]
   Genes: SLC7A6
   Evidence: PMID 14770309, 14770310

849. MAR05973
   citrulline [extracellular] + glutamine [cytosol] => citrulline [cytosol] + glutamine [extracellular]
   Genes: SLC7A9 and SLC7A6 and SLC3A1
   Evidence: PMID 14770309, 14770310

850. MAR05841
   citrulline [cytosol] + glutamine [extracellular] + Na+ [extracellular] => citrulline [extracellular] + glutamine [cytosol] + Na+ [cytosol]
   Genes: SLC7A6
   Evidence: PMID 14770309, 14770310

851. MAR05974
   citrulline [extracellular] + serine [cytosol] => citrulline [cytosol] + serine [extracellular]
   Genes: SLC7A9 and SLC7A6 and SLC3A1
   Evidence: PMID 14770309, 14770310

852. MAR05846
   citrulline [cytosol] + Na+ [extracellular] + serine [extracellular] => citrulline [extracellular] + Na+ [cytosol] + serine [cytosol]
   Genes: SLC7A6
   Evidence: PMID 14770309, 14770310

853. MAR05975
   citrulline [extracellular] + methionine [cytosol] => citrulline [cytosol] + methionine [extracellular]
   Genes: SLC7A9 and SLC7A6 and SLC3A1
   Evidence: PMID 14770309, 14770310

854. MAR05851
   citrulline [cytosol] + methionine [extracellular] + Na+ [extracellular] => citrulline [extracellular] + methionine [cytosol] + Na+ [cytosol]
   Genes: SLC7A6
   Evidence: PMID 14770309, 14770310

855. MAR05976
   citrulline [extracellular] + tryptophan [cytosol] => citrulline [cytosol] + tryptophan [extracellular]
   Genes: SLC7A9 and SLC7A6 and SLC3A1
   Evidence: PMID 14770309, 14770310

856. MAR05856
   citrulline [cytosol] + Na+ [extracellular] + tryptophan [extracellular] => citrulline [extracellular] + Na+ [cytosol] + tryptophan [cytosol]
   Genes: SLC7A6
   Evidence: PMID 14770309, 14770310

857. MAR05977
   citrulline [extracellular] + phenylalanine [cytosol] => citrulline [cytosol] + phenylalanine [extracellular]
   Genes: SLC7A9 and SLC7A6 and SLC3A1
   Evidence: PMID 14770309, 14770310

858. MAR05861
   citrulline [cytosol] + Na+ [extracellular] + phenylalanine [extracellular] => citrulline [extracellular] + Na+ [cytosol] + phenylalanine [cytosol]
   Genes: SLC7A6
   Evidence: PMID 14770309, 14770310

859. MAR05978
   citrulline [extracellular] + tyrosine [cytosol] => citrulline [cytosol] + tyrosine [extracellular]
   Genes: SLC7A9 and SLC7A6 and SLC3A1
   Evidence: PMID 14770309, 14770310

860. MAR05866
   citrulline [cytosol] + Na+ [extracellular] + tyrosine [extracellular] => citrulline [extracellular] + Na+ [cytosol] + tyrosine [cytosol]
   Genes: SLC7A6
   Evidence: PMID 14770309, 14770310

861. MAR05979
   citrulline [extracellular] + cysteine [cytosol] => citrulline [cytosol] + cysteine [extracellular]
   Genes: SLC7A9 and SLC7A6 and SLC3A1
   Evidence: PMID 14770309, 14770310

862. MAR05871
   citrulline [cytosol] + cysteine [extracellular] + Na+ [extracellular] => citrulline [extracellular] + cysteine [cytosol] + Na+ [cytosol]
   Genes: SLC7A6
   Evidence: PMID 14770309, 14770310

863. MAR05980
   citrulline [extracellular] + leucine [cytosol] => citrulline [cytosol] + leucine [extracellular]
   Genes: SLC7A9 and SLC7A6 and SLC3A1
   Evidence: PMID 14770309, 14770310

864. MAR05876
   citrulline [cytosol] + leucine [extracellular] + Na+ [extracellular] => citrulline [extracellular] + leucine [cytosol] + Na+ [cytosol]
   Genes: SLC7A6
   Evidence: PMID 14770309, 14770310

865. MAR05981
   citrulline [extracellular] + proline [cytosol] => citrulline [cytosol] + proline [extracellular]
   Genes: SLC7A9 and SLC7A6 and SLC3A1
   Evidence: PMID 14770309, 14770310

866. MAR05881
   citrulline [cytosol] + Na+ [extracellular] + proline [extracellular] => citrulline [extracellular] + Na+ [cytosol] + proline [cytosol]
   Genes: SLC7A6
   Evidence: PMID 14770309, 14770310

867. MAR05983
   citrulline [extracellular] + valine [cytosol] => citrulline [cytosol] + valine [extracellular]
   Genes: SLC7A9 and SLC7A6 and SLC3A1
   Evidence: PMID 14770309, 14770310

868. MAR05891
   citrulline [cytosol] + Na+ [extracellular] + valine [extracellular] => citrulline [extracellular] + Na+ [cytosol] + valine [cytosol]
   Genes: SLC7A6
   Evidence: PMID 14770309, 14770310

869. MAR05984
   citrulline [extracellular] + threonine [cytosol] => citrulline [cytosol] + threonine [extracellular]
   Genes: SLC7A9 and SLC7A6 and SLC3A1
   Evidence: PMID 14770309, 14770310

870. MAR05896
   citrulline [cytosol] + Na+ [extracellular] + threonine [extracellular] => citrulline [extracellular] + Na+ [cytosol] + threonine [cytosol]
   Genes: SLC7A6
   Evidence: PMID 14770309, 14770310

871. MAR05985
   citrulline [extracellular] + homoserine [cytosol] => citrulline [cytosol] + homoserine [extracellular]
   Genes: SLC7A9 and SLC7A6 and SLC3A1
   Evidence: PMID 14770309, 14770310

872. MAR05901
   citrulline [cytosol] + homoserine [extracellular] + Na+ [extracellular] => citrulline [extracellular] + homoserine [cytosol] + Na+ [cytosol]
   Genes: SLC7A6
   Evidence: PMID 14770309, 14770310

873. MAR05986
   citrulline [extracellular] + isoleucine [cytosol] => citrulline [cytosol] + isoleucine [extracellular]
   Genes: SLC7A9 and SLC7A6 and SLC3A1
   Evidence: PMID 14770309, 14770310

874. MAR05906
   citrulline [cytosol] + isoleucine [extracellular] + Na+ [extracellular] => citrulline [extracellular] + isoleucine [cytosol] + Na+ [cytosol]
   Genes: SLC7A6
   Evidence: PMID 14770309, 14770310

875. MAR05092
   isoleucine [cytosol] => isoleucine [extracellular]
   Genes: (SLC7A8 and SLC3A2) or SLC7A2 or SLC7A5 or SLC36A1 or SLC7A1 or SLC43A1 or SLC7A7 or SLC7A3 or SLC43A2
   Evidence: PMID 12930836, 16288981, 911815, 10049700, 10574970, 11389679, 11557028, 11564694, 12824232, 14574404 Closed in the default model.

876. MAR05316
   isoleucine [extracellular] + Na+ [extracellular] => isoleucine [cytosol] + Na+ [cytosol]
   Genes: SLC6A15 or SLC6A19 or SLC6A14
   Evidence: PMID 12930836, 17322374 Closed in the default model.

877. MAR05472
   glycine [cytosol] + isoleucine [extracellular] <=> glycine [extracellular] + isoleucine [cytosol]
   Genes: SLC7A5
   Evidence: PMID 14770309, 14770310

878. MAR05320
   glycine [extracellular] + Na+ [extracellular] => glycine [cytosol] + Na+ [cytosol]
   Genes: SLC38A1 or SLC38A2 or SLC38A4 or SLC6A19 or SLC6A14
   Evidence: PMID 12845534, 10823827, 11452978, 15632147 Closed in the default model.

879. MAR05460
   glycine [cytosol] + serine [extracellular] <=> glycine [extracellular] + serine [cytosol]
   Genes: SLC7A5 or SLC7A10 or SLC3A2
   Evidence: PMID 14770309, 14770310

880. MAR05462
   glycine [cytosol] + tryptophan [extracellular] <=> glycine [extracellular] + tryptophan [cytosol]
   Genes: SLC7A5
   Evidence: PMID 14770309, 14770310

881. MAR05463
   glycine [cytosol] + phenylalanine [extracellular] <=> glycine [extracellular] + phenylalanine [cytosol]
   Genes: SLC7A5
   Evidence: PMID 14770309, 14770310

882. MAR05464
   glycine [cytosol] + tyrosine [extracellular] <=> glycine [extracellular] + tyrosine [cytosol]
   Genes: SLC7A5
   Evidence: PMID 14770309, 14770310

883. MAR05466
   glycine [cytosol] + leucine [extracellular] <=> glycine [extracellular] + leucine [cytosol]
   Genes: SLC7A5
   Evidence: PMID 14770309, 14770310

884. MAR05467
   glycine [cytosol] + proline [extracellular] <=> glycine [extracellular] + proline [cytosol]
   Genes: SLC7A5
   Evidence: PMID 14770309, 14770310

885. MAR05469
   glycine [cytosol] + valine [extracellular] <=> glycine [extracellular] + valine [cytosol]
   Genes: SLC7A5
   Evidence: PMID 14770309, 14770310

886. MAR05470
   glycine [cytosol] + threonine [extracellular] <=> glycine [extracellular] + threonine [cytosol]
   Genes: SLC7A5 or SLC7A10 or SLC3A2
   Evidence: PMID 14770309, 14770310

887. MAR05471
   glycine [cytosol] + homoserine [extracellular] <=> glycine [extracellular] + homoserine [cytosol]
   Genes: SLC7A5
   Evidence: PMID 14770309, 14770310

888. MAR05588
   glutamine [cytosol] + glycine [extracellular] + Na+ [extracellular] => glutamine [extracellular] + glycine [cytosol] + Na+ [cytosol]
   Genes: SLC7A6 or SLC7A5
   Evidence: PMID 14770309, 14770310

889. MAR05493
   glutamine [cytosol] + leucine [extracellular] <=> glutamine [extracellular] + leucine [cytosol]
   Genes: SLC7A5
   Evidence: PMID 14770309, 14770310

890. MAR05494
   glutamine [cytosol] + proline [extracellular] <=> glutamine [extracellular] + proline [cytosol]
   Genes: SLC7A5
   Evidence: PMID 14770309, 14770310

891. MAR05496
   glutamine [cytosol] + valine [extracellular] <=> glutamine [extracellular] + valine [cytosol]
   Genes: SLC7A5
   Evidence: PMID 14770309, 14770310

892. MAR05497
   glutamine [cytosol] + threonine [extracellular] <=> glutamine [extracellular] + threonine [cytosol]
   Genes: SLC7A5 or SLC7A10 or SLC3A2
   Evidence: PMID 14770309, 14770310

893. MAR05498
   glutamine [cytosol] + homoserine [extracellular] <=> glutamine [extracellular] + homoserine [cytosol]
   Genes: SLC7A5
   Evidence: PMID 14770309, 14770310

894. MAR05499
   glutamine [cytosol] + isoleucine [extracellular] <=> glutamine [extracellular] + isoleucine [cytosol]
   Genes: SLC7A5
   Evidence: PMID 14770309, 14770310

895. MAR05617
   glutamine [extracellular] + glycine [cytosol] + Na+ [extracellular] => glutamine [cytosol] + glycine [extracellular] + Na+ [cytosol]
   Genes: SLC7A6 or SLC7A5
   Evidence: PMID 14770309, 14770310

896. MAR05634
   glutamine [cytosol] + Na+ [extracellular] + serine [extracellular] => glutamine [extracellular] + Na+ [cytosol] + serine [cytosol]
   Genes: SLC7A6 or SLC1A5
   Evidence: PMID 14770309, 14770310

897. MAR05619
   glutamine [extracellular] + Na+ [extracellular] + serine [cytosol] => glutamine [cytosol] + Na+ [cytosol] + serine [extracellular]
   Genes: SLC7A6 or SLC1A5
   Evidence: PMID 14770309, 14770310

898. MAR05649
   glutamine [cytosol] + methionine [extracellular] + Na+ [extracellular] => glutamine [extracellular] + methionine [cytosol] + Na+ [cytosol]
   Genes: SLC7A6 or SLC7A5
   Evidence: PMID 14770309, 14770310

899. MAR05620
   glutamine [extracellular] + methionine [cytosol] + Na+ [extracellular] => glutamine [cytosol] + methionine [extracellular] + Na+ [cytosol]
   Genes: SLC7A6 or SLC7A5
   Evidence: PMID 14770309, 14770310

900. MAR05664
   glutamine [cytosol] + Na+ [extracellular] + tryptophan [extracellular] => glutamine [extracellular] + Na+ [cytosol] + tryptophan [cytosol]
   Genes: SLC7A6 or SLC7A5
   Evidence: PMID 14770309, 14770310

901. MAR05621
   glutamine [extracellular] + Na+ [extracellular] + tryptophan [cytosol] => glutamine [cytosol] + Na+ [cytosol] + tryptophan [extracellular]
   Genes: SLC7A6 or SLC7A5
   Evidence: PMID 14770309, 14770310

902. MAR05679
   glutamine [cytosol] + Na+ [extracellular] + phenylalanine [extracellular] => glutamine [extracellular] + Na+ [cytosol] + phenylalanine [cytosol]
   Genes: SLC7A6
   Evidence: PMID 14770309, 14770310

903. MAR05622
   glutamine [extracellular] + Na+ [extracellular] + phenylalanine [cytosol] => glutamine [cytosol] + Na+ [cytosol] + phenylalanine [extracellular]
   Genes: SLC7A6 or SLC7A5
   Evidence: PMID 14770309, 14770310

904. MAR05694
   glutamine [cytosol] + Na+ [extracellular] + tyrosine [extracellular] => glutamine [extracellular] + Na+ [cytosol] + tyrosine [cytosol]
   Genes: SLC7A6
   Evidence: PMID 14770309, 14770310

905. MAR05623
   glutamine [extracellular] + Na+ [extracellular] + tyrosine [cytosol] => glutamine [cytosol] + Na+ [cytosol] + tyrosine [extracellular]
   Genes: SLC7A6 or SLC7A5
   Evidence: PMID 14770309, 14770310

906. MAR05709
   cysteine [extracellular] + glutamine [cytosol] + Na+ [extracellular] => cysteine [cytosol] + glutamine [extracellular] + Na+ [cytosol]
   Genes: SLC7A6 or SLC1A5 or SLC1A4
   Evidence: PMID 14770309, 14770310

907. MAR05553
   cysteine [cytosol] + valine [extracellular] <=> cysteine [extracellular] + valine [cytosol]
   Genes: SLC7A5
   Evidence: PMID 14770309, 14770310

908. MAR05554
   cysteine [cytosol] + threonine [extracellular] <=> cysteine [extracellular] + threonine [cytosol]
   Genes: SLC7A5
   Evidence: PMID 14770309, 14770310

909. MAR05555
   cysteine [cytosol] + homoserine [extracellular] <=> cysteine [extracellular] + homoserine [cytosol]
   Genes: SLC7A5
   Evidence: PMID 14770309, 14770310

910. MAR05556
   cysteine [cytosol] + isoleucine [extracellular] <=> cysteine [extracellular] + isoleucine [cytosol]
   Genes: SLC7A5
   Evidence: PMID 14770309, 14770310

911. MAR05707
   cysteine [extracellular] + glycine [cytosol] + Na+ [extracellular] => cysteine [cytosol] + glycine [extracellular] + Na+ [cytosol]
   Genes: SLC7A6
   Evidence: PMID 14770309, 14770310

912. MAR05594
   cysteine [cytosol] + glycine [extracellular] + Na+ [extracellular] => cysteine [extracellular] + glycine [cytosol] + Na+ [cytosol]
   Genes: SLC7A6 or SLC7A5
   Evidence: PMID 14770309, 14770310

913. MAR05710
   cysteine [extracellular] + Na+ [extracellular] + serine [cytosol] => cysteine [cytosol] + Na+ [cytosol] + serine [extracellular]
   Genes: SLC7A6 or SLC1A5 or SLC1A4
   Evidence: PMID 14770309, 14770310

914. MAR05624
   cysteine [cytosol] + glutamine [extracellular] + Na+ [extracellular] => cysteine [extracellular] + glutamine [cytosol] + Na+ [cytosol]
   Genes: SLC7A6 or SLC1A5
   Evidence: PMID 14770309, 14770310

915. MAR05711
   cysteine [extracellular] + methionine [cytosol] + Na+ [extracellular] => cysteine [cytosol] + methionine [extracellular] + Na+ [cytosol]
   Genes: SLC7A6
   Evidence: PMID 14770309, 14770310

916. MAR05639
   cysteine [cytosol] + Na+ [extracellular] + serine [extracellular] => cysteine [extracellular] + Na+ [cytosol] + serine [cytosol]
   Genes: SLC7A6 or SLC1A5 or SLC1A4
   Evidence: PMID 14770309, 14770310

917. MAR05712
   cysteine [extracellular] + Na+ [extracellular] + tryptophan [cytosol] => cysteine [cytosol] + Na+ [cytosol] + tryptophan [extracellular]
   Genes: SLC7A6
   Evidence: PMID 14770309, 14770310

918. MAR05654
   cysteine [cytosol] + methionine [extracellular] + Na+ [extracellular] => cysteine [extracellular] + methionine [cytosol] + Na+ [cytosol]
   Genes: SLC7A6 or SLC7A5
   Evidence: PMID 14770309, 14770310

919. MAR05713
   cysteine [extracellular] + Na+ [extracellular] + phenylalanine [cytosol] => cysteine [cytosol] + Na+ [cytosol] + phenylalanine [extracellular]
   Genes: SLC7A6
   Evidence: PMID 14770309, 14770310

920. MAR05669
   cysteine [cytosol] + Na+ [extracellular] + tryptophan [extracellular] => cysteine [extracellular] + Na+ [cytosol] + tryptophan [cytosol]
   Genes: SLC7A6 or SLC7A5
   Evidence: PMID 14770309, 14770310

921. MAR05714
   cysteine [extracellular] + Na+ [extracellular] + tyrosine [cytosol] => cysteine [cytosol] + Na+ [cytosol] + tyrosine [extracellular]
   Genes: SLC7A6
   Evidence: PMID 14770309, 14770310

922. MAR05684
   cysteine [cytosol] + Na+ [extracellular] + phenylalanine [extracellular] => cysteine [extracellular] + Na+ [cytosol] + phenylalanine [cytosol]
   Genes: SLC7A6
   Evidence: PMID 14770309, 14770310

923. MAR05715
   cysteine [extracellular] + leucine [cytosol] + Na+ [extracellular] => cysteine [cytosol] + leucine [extracellular] + Na+ [cytosol]
   Genes: SLC7A6
   Evidence: PMID 14770309, 14770310

924. MAR05699
   cysteine [cytosol] + Na+ [extracellular] + tyrosine [extracellular] => cysteine [extracellular] + Na+ [cytosol] + tyrosine [cytosol]
   Genes: SLC7A6
   Evidence: PMID 14770309, 14770310

925. MAR05716
   cysteine [extracellular] + Na+ [extracellular] + proline [cytosol] => cysteine [cytosol] + Na+ [cytosol] + proline [extracellular]
   Genes: SLC7A6
   Evidence: PMID 14770309, 14770310

926. MAR05730
   cysteine [cytosol] + leucine [extracellular] + Na+ [extracellular] => cysteine [extracellular] + leucine [cytosol] + Na+ [cytosol]
   Genes: SLC7A6
   Evidence: PMID 14770309, 14770310

927. MAR05718
   cysteine [extracellular] + Na+ [extracellular] + valine [cytosol] => cysteine [cytosol] + Na+ [cytosol] + valine [extracellular]
   Genes: SLC7A6
   Evidence: PMID 14770309, 14770310

928. MAR05745
   cysteine [cytosol] + Na+ [extracellular] + proline [extracellular] => cysteine [extracellular] + Na+ [cytosol] + proline [cytosol]
   Genes: SLC7A6
   Evidence: PMID 14770309, 14770310

929. MAR05719
   cysteine [extracellular] + Na+ [extracellular] + threonine [cytosol] => cysteine [cytosol] + Na+ [cytosol] + threonine [extracellular]
   Genes: SLC7A6 or SLC1A5 or SLC1A4 or SLC7A11
   Evidence: PMID 14770309, 14770310 Closed in the default model.

930. MAR05775
   cysteine [cytosol] + Na+ [extracellular] + valine [extracellular] => cysteine [extracellular] + Na+ [cytosol] + valine [cytosol]
   Genes: SLC7A6
   Evidence: PMID 14770309, 14770310

931. MAR05720
   cysteine [extracellular] + homoserine [cytosol] + Na+ [extracellular] => cysteine [cytosol] + homoserine [extracellular] + Na+ [cytosol]
   Genes: SLC7A6
   Evidence: PMID 14770309, 14770310

932. MAR05790
   cysteine [cytosol] + Na+ [extracellular] + threonine [extracellular] => cysteine [extracellular] + Na+ [cytosol] + threonine [cytosol]
   Genes: SLC7A6 or SLC1A5 or SLC1A4
   Evidence: PMID 14770309, 14770310

933. MAR05721
   cysteine [extracellular] + isoleucine [cytosol] + Na+ [extracellular] => cysteine [cytosol] + isoleucine [extracellular] + Na+ [cytosol]
   Genes: SLC7A6
   Evidence: PMID 14770309, 14770310

934. MAR05805
   cysteine [cytosol] + homoserine [extracellular] + Na+ [extracellular] => cysteine [extracellular] + homoserine [cytosol] + Na+ [cytosol]
   Genes: SLC7A6
   Evidence: PMID 14770309, 14770310

935. MAR05867
   cysteine [extracellular] + lysine [cytosol] + Na+ [extracellular] => cysteine [cytosol] + lysine [extracellular] + Na+ [cytosol]
   Genes: SLC7A6
   Evidence: PMID 14770309, 14770310

936. MAR05820
   cysteine [cytosol] + isoleucine [extracellular] + Na+ [extracellular] => cysteine [extracellular] + isoleucine [cytosol] + Na+ [cytosol]
   Genes: SLC7A6
   Evidence: PMID 14770309, 14770310

937. MAR05869
   cysteine [extracellular] + Na+ [extracellular] + ornithine [cytosol] => cysteine [cytosol] + Na+ [cytosol] + ornithine [extracellular]
   Genes: SLC7A6
   Evidence: PMID 14770309, 14770310

938. MAR05915
   cysteine [cytosol] + lysine [extracellular] => cysteine [extracellular] + lysine [cytosol]
   Genes: SLC7A9 and SLC7A6 and SLC3A1
   Evidence: PMID 14770309, 14770310

939. MAR05870
   cysteine [extracellular] + histidine [cytosol] + Na+ [extracellular] => cysteine [cytosol] + histidine [extracellular] + Na+ [cytosol]
   Genes: SLC7A6
   Evidence: PMID 14770309, 14770310

940. MAR05947
   cysteine [cytosol] + ornithine [extracellular] => cysteine [extracellular] + ornithine [cytosol]
   Genes: SLC7A9 and SLC7A6 and SLC3A1
   Evidence: PMID 14770309, 14770310

941. MAR06377
   cysteine [extracellular] + Na+ [extracellular] => cysteine [cytosol] + Na+ [cytosol]
   Genes: SLC6A15 or SLC1A5 or SLC1A4 or SLC38A4 or SLC6A19 or SLC6A14
   Evidence: PMID 12845534, 10823827, 11452978, 15632147 Closed in the default model.

942. MAR05963
   cysteine [cytosol] + histidine [extracellular] => cysteine [extracellular] + histidine [cytosol]
   Genes: SLC7A9 and SLC7A6 and SLC3A1
   Evidence: PMID 14770309, 14770310

943. MAR09599
   chloride [extracellular] + cysteine [extracellular] + 2 Na+ [extracellular] => chloride [cytosol] + cysteine [cytosol] + 2 Na+ [cytosol]
   Genes: SLC6A9 or SLC6A14 Closed in the default model.

944. MAR05121
   cysteine [cytosol] => cysteine [mitochondria]
   Evidence: PMID 911815, 12930836, 16288981

945. Transport of L-Cysteine with Symport of Sodium And Antiport of Proton by Snat5 Transporter
   cysteine [extracellular] + H+ [cytosol] + Na+ [extracellular] <=> cysteine [cytosol] + H+ [extracellular] + Na+ [cytosol]
   Genes: SLC38A5
   Evidence: PMID 12845534, 4652039, 18195088

946. Cysteine Transport by B0At3
   chloride [extracellular] + cysteine [extracellular] + Na+ [extracellular] => chloride [cytosol] + cysteine [cytosol] + Na+ [cytosol]
   Genes: CLTRN and SLC6A18 Closed in the default model.

947. MAR05070
   histidine [cytosol] => histidine [extracellular]
   Genes: (SLC7A8 and SLC3A2) or SLC7A2 or SLC7A5 or SLC36A1 or SLC7A1 or SLC43A1 or SLC7A7 or SLC7A3 or SLC43A2
   Evidence: PMID 14770310, 11004451, 15465786, 16082501, 17466261, 7718542, 10049700, 10072483, 10391915, 10574970, 11311135, 11389679, 11557028, 11564694, 11742812, 11827462, 12117417, 12824232, 14574404, 7690540, 9751058, 9759917, 12883891, 16288981, 1904693, 4424190, 6432599, 9868191 Closed in the default model.

948. MAR05333
   histidine [extracellular] + Na+ [extracellular] => histidine [cytosol] + Na+ [cytosol]
   Genes: SLC38A2 or SLC38A4 or SLC6A14
   Evidence: PMID 10823827, 12845534 Closed in the default model.

949. MAR05580
   histidine [cytosol] + lysine [extracellular] <=> histidine [extracellular] + lysine [cytosol]
   Genes: SLC7A6 or SLC7A5
   Evidence: PMID 14770309, 14770310

950. MAR05335
   H+ [cytosol] + histidine [extracellular] + 2 Na+ [extracellular] => H+ [extracellular] + histidine [cytosol] + 2 Na+ [cytosol]
   Genes: SLC38A3 Closed in the default model.

951. MAR05585
   histidine [cytosol] + ornithine [extracellular] <=> histidine [extracellular] + ornithine [cytosol]
   Genes: SLC7A6 or SLC7A5
   Evidence: PMID 14770309, 14770310

952. MAR05955
   glycine [cytosol] + histidine [extracellular] => glycine [extracellular] + histidine [cytosol]
   Genes: SLC7A9 and SLC7A6 and SLC3A1
   Evidence: PMID 14770309, 14770310

953. MAR05589
   glycine [extracellular] + Na+ [extracellular] + serine [cytosol] => glycine [cytosol] + Na+ [cytosol] + serine [extracellular]
   Genes: SLC7A6 or SLC7A5
   Evidence: PMID 14770309, 14770310

954. MAR05632
   glycine [cytosol] + Na+ [extracellular] + serine [extracellular] => glycine [extracellular] + Na+ [cytosol] + serine [cytosol]
   Genes: SLC7A6 or SLC7A5
   Evidence: PMID 14770309, 14770310

955. MAR05590
   glycine [extracellular] + methionine [cytosol] + Na+ [extracellular] => glycine [cytosol] + methionine [extracellular] + Na+ [cytosol]
   Genes: SLC7A6 or SLC7A5
   Evidence: PMID 14770309, 14770310

956. MAR05647
   glycine [cytosol] + methionine [extracellular] + Na+ [extracellular] => glycine [extracellular] + methionine [cytosol] + Na+ [cytosol]
   Genes: SLC7A6 or SLC7A5
   Evidence: PMID 14770309, 14770310

957. MAR05591
   glycine [extracellular] + Na+ [extracellular] + tryptophan [cytosol] => glycine [cytosol] + Na+ [cytosol] + tryptophan [extracellular]
   Genes: SLC7A6 or SLC7A5
   Evidence: PMID 14770309, 14770310

958. MAR05662
   glycine [cytosol] + Na+ [extracellular] + tryptophan [extracellular] => glycine [extracellular] + Na+ [cytosol] + tryptophan [cytosol]
   Genes: SLC7A6 or SLC7A5
   Evidence: PMID 14770309, 14770310

959. MAR05592
   glycine [extracellular] + Na+ [extracellular] + phenylalanine [cytosol] => glycine [cytosol] + Na+ [cytosol] + phenylalanine [extracellular]
   Genes: SLC7A6 or SLC7A5
   Evidence: PMID 14770309, 14770310

960. MAR05677
   glycine [cytosol] + Na+ [extracellular] + phenylalanine [extracellular] => glycine [extracellular] + Na+ [cytosol] + phenylalanine [cytosol]
   Genes: SLC7A6
   Evidence: PMID 14770309, 14770310

961. MAR05593
   glycine [extracellular] + Na+ [extracellular] + tyrosine [cytosol] => glycine [cytosol] + Na+ [cytosol] + tyrosine [extracellular]
   Genes: SLC7A6 or SLC7A5
   Evidence: PMID 14770309, 14770310

962. MAR05692
   glycine [cytosol] + Na+ [extracellular] + tyrosine [extracellular] => glycine [extracellular] + Na+ [cytosol] + tyrosine [cytosol]
   Genes: SLC7A6
   Evidence: PMID 14770309, 14770310

963. MAR05595
   glycine [extracellular] + leucine [cytosol] + Na+ [extracellular] => glycine [cytosol] + leucine [extracellular] + Na+ [cytosol]
   Genes: SLC7A6 or SLC7A5
   Evidence: PMID 14770309, 14770310

964. MAR05722
   glycine [cytosol] + leucine [extracellular] + Na+ [extracellular] => glycine [extracellular] + leucine [cytosol] + Na+ [cytosol]
   Genes: SLC7A6
   Evidence: PMID 14770309, 14770310

965. MAR05596
   glycine [extracellular] + Na+ [extracellular] + proline [cytosol] => glycine [cytosol] + Na+ [cytosol] + proline [extracellular]
   Genes: SLC7A6 or SLC7A5
   Evidence: PMID 14770309, 14770310

966. MAR05737
   glycine [cytosol] + Na+ [extracellular] + proline [extracellular] => glycine [extracellular] + Na+ [cytosol] + proline [cytosol]
   Genes: SLC7A6
   Evidence: PMID 14770309, 14770310

967. MAR05598
   glycine [extracellular] + Na+ [extracellular] + valine [cytosol] => glycine [cytosol] + Na+ [cytosol] + valine [extracellular]
   Genes: SLC7A6 or SLC7A5
   Evidence: PMID 14770309, 14770310

968. MAR05767
   glycine [cytosol] + Na+ [extracellular] + valine [extracellular] => glycine [extracellular] + Na+ [cytosol] + valine [cytosol]
   Genes: SLC7A6
   Evidence: PMID 14770309, 14770310

969. MAR05599
   glycine [extracellular] + Na+ [extracellular] + threonine [cytosol] => glycine [cytosol] + Na+ [cytosol] + threonine [extracellular]
   Genes: SLC7A6 or SLC7A5
   Evidence: PMID 14770309, 14770310

970. MAR05782
   glycine [cytosol] + Na+ [extracellular] + threonine [extracellular] => glycine [extracellular] + Na+ [cytosol] + threonine [cytosol]
   Genes: SLC7A6
   Evidence: PMID 14770309, 14770310

971. MAR05600
   glycine [extracellular] + homoserine [cytosol] + Na+ [extracellular] => glycine [cytosol] + homoserine [extracellular] + Na+ [cytosol]
   Genes: SLC7A6 or SLC7A5
   Evidence: PMID 14770309, 14770310

972. MAR05797
   glycine [cytosol] + homoserine [extracellular] + Na+ [extracellular] => glycine [extracellular] + homoserine [cytosol] + Na+ [cytosol]
   Genes: SLC7A6
   Evidence: PMID 14770309, 14770310

973. MAR05601
   glycine [extracellular] + isoleucine [cytosol] + Na+ [extracellular] => glycine [cytosol] + isoleucine [extracellular] + Na+ [cytosol]
   Genes: SLC7A6 or SLC7A5
   Evidence: PMID 14770309, 14770310

974. MAR05812
   glycine [cytosol] + isoleucine [extracellular] + Na+ [extracellular] => glycine [extracellular] + isoleucine [cytosol] + Na+ [cytosol]
   Genes: SLC7A6
   Evidence: PMID 14770309, 14770310

975. MAR05827
   glycine [extracellular] + lysine [cytosol] + Na+ [extracellular] => glycine [cytosol] + lysine [extracellular] + Na+ [cytosol]
   Genes: SLC7A6
   Evidence: PMID 14770309, 14770310

976. MAR05907
   glycine [cytosol] + lysine [extracellular] => glycine [extracellular] + lysine [cytosol]
   Genes: SLC7A9 and SLC7A6 and SLC3A1
   Evidence: PMID 14770309, 14770310

977. MAR05829
   glycine [extracellular] + Na+ [extracellular] + ornithine [cytosol] => glycine [cytosol] + Na+ [cytosol] + ornithine [extracellular]
   Genes: SLC7A6
   Evidence: PMID 14770309, 14770310

978. MAR05939
   glycine [cytosol] + ornithine [extracellular] => glycine [extracellular] + ornithine [cytosol]
   Genes: SLC7A9 and SLC7A6 and SLC3A1
   Evidence: PMID 14770309, 14770310

979. MAR05830
   glycine [extracellular] + histidine [cytosol] + Na+ [extracellular] => glycine [cytosol] + histidine [extracellular] + Na+ [cytosol]
   Genes: SLC7A6
   Evidence: PMID 14770309, 14770310

980. MAR07644
   D-alanine [cytosol] + glycine [extracellular] <=> D-alanine [extracellular] + glycine [cytosol]
   Genes: SLC7A10 and SLC3A2

981. MAR07645
   D-alanine [extracellular] + H+ [extracellular] => D-alanine [cytosol] + H+ [cytosol]
   Genes: SLC36A1 Closed in the default model.

982. MAR07643
   D-alanine [cytosol] + glutamine [extracellular] => D-alanine [extracellular] + glutamine [cytosol]
   Genes: SLC7A10 and SLC3A2 Closed in the default model.

983. MAR09190
   D-alanine [extracellular] => D-alanine [cytosol]
   Genes: SLC7A10 and SLC3A2 Closed in the default model.

984. MAR07646
   D-alanine [cytosol] => D-alanine [peroxisome]
   Genes: SLC36A1 Closed in the default model.

Subsystem: Transport reactions